One subsystem of 749219.3 (emmamglass/PATHGENN), a genome-scale metabolic model of Moraxella catarrhalis RH4: 5 reactions and 16 genes.
The model file names no subsystems; reactions are grouped by the subsystem or pathway that their identifiers have in BiGG, VMH, KEGG or MetaCyc, so a group may be only a fragment of its pathway.
Identifiers like tsm:ASU32_13775 are KEGG genes, often of other species, which seem to stand in for this genome's matching genes.

1. Hydrogen selenide:NADP+ oxidoreductase, EC 1.8.1.-, 1.8.1.9
   Selenite + 3 NADPH + 4 H+ <=> Selenide + 3 H2O + 3 NADP  (cytosol)
   Genes: tsm:ASU32_13775 or ipo:Ilyop_2474 or mct:MCR_0230 or sfu:Sfum_3874 or nat:NJ7G_1520

2. methaneselenol:NADP+ oxidoreductase, EC 1.8.1.9
   Methylselenic acid + 2 NADPH + 3 H+ <=> Methaneselenol + 2 H2O + 2 NADP  (cytosol)
   Genes: tsm:ASU32_13775 or ipo:Ilyop_2474 or mct:MCR_0230 or sfu:Sfum_3874 or nat:NJ7G_1520

3. ATP:selenate adenylyltransferase, EC 2.7.7.4
   Selenate + ATP <=> PPi + Adenylylselenate  (cytosol)
   Genes: rbs:RHODOSMS8_02759 or mct:MCR_0097 or ckl:CKL_1795 or mct:MCR_0096 or sno:Snov_3279 or nja:NSJP_1464 or ard:AXF14_08525 or rpe:RPE_1761 or maqu:Maq22A_c18930

4. Selenocystathionine L-homocysteine-lyase (deaminating), EC 4.4.1.8
   Selenocystathionine + H2O <=> Selenohomocysteine + NH3 + Pyruvate  (cytosol)
   Genes: mct:MCR_0048

5. 5-methyltetrahydropteroyltri-L-glutamate:L-selenohomocysteine Se-methyltransferase, EC 2.1.1.13, 2.1.1.14
   5-Methyltetrahydropteroyltri-L-glutamate + Selenohomocysteine <=> Tetrahydropteroyltri-L-glutamate + Selenomethionine  (cytosol)
   Genes: mct:MCR_1467

Genes: tsm:ASU32_13775, ipo:Ilyop_2474, mct:MCR_0230, sfu:Sfum_3874, nat:NJ7G_1520, rbs:RHODOSMS8_02759, mct:MCR_0097, ckl:CKL_1795, mct:MCR_0096, sno:Snov_3279, nja:NSJP_1464, ard:AXF14_08525, rpe:RPE_1761, maqu:Maq22A_c18930, mct:MCR_0048, mct:MCR_1467

Subsystem: Selenocompound metabolism